Alternate Carbon and Nitrogen source, D Amino acids Metabolism in an organism or community that the file does not name
Subsystem of SRR9220660.asm1 (Gibbons-Lab/2021_microbiome_course_data), a genome-scale metabolic model of an organism or community that the file does not name. It holds 9 reactions and 2 genes.
The model file names no subsystems; reactions are grouped by the subsystem or pathway that their identifiers have in BiGG, VMH, KEGG or MetaCyc, so a group may be only a fragment of its pathway.

1. D Amino acid dehydrogenase  val D
   FAD + H2O + D Valine + 2 H+ => 3-Methyl-2-oxobutanoate + FADH2 + Ammonium  (cytosol)
   Genes: k141_560_36

2. D Amino acid dehydrogenase  arg D
   D-Arginine + FAD + H2O => 2-Oxoarginine + FADH2 + Ammonium  (cytosol)
   Genes: k141_560_36

3. D Amino acid dehydrogenase  orn D
   FAD + H2O + D-Ornithine => 5-Amino-2-oxopentanoate + FADH2 + Ammonium  (cytosol)
   Genes: k141_560_36

4. D Amino acid dehydrogenase  pro D
   FAD + D-Proline => 1-Pyrroline-2-carboxylate + FADH2  (cytosol)
   Genes: k141_560_36

5. Delta1 piperideine 2 carboxylate reductase
   1-Pyrroline-2-carboxylate + 2 H+ + NADPH => NADP+ + L-Proline  (cytosol)

6. D Amino acid dehydrogenase  ser D
   FAD + H2O + D-Serine => FADH2 + Hydroxypyruvate + Ammonium  (cytosol)
   Genes: k141_560_36

7. Cysteine racemase
   L-Cysteine <=> D-Cysteine  (cytosol)
   Genes: k141_949_107

8. Methionine racemase
   L-Methionine <=> D-Methionine  (cytosol)
   Genes: k141_949_107

9. D Amino acid dehydrogenase  D met
   FAD + H2O + D-Methionine => 2-keto-4-methylthiobutyrate + FADH2 + Ammonium  (cytosol)
   Genes: k141_560_36

Genes: k141_560_36, k141_949_107